One subsystem of Path2Models BMID000000141845, a genome-scale metabolic model of Chloracidobacterium thermophilum (strain B): 22 reactions and 20 genes.
The model assigns no subsystems; reactions are grouped by the KEGG pathway of their KEGG reaction, so a group may be only a fragment of its pathway. Arrows are two-way because the pipeline did not curate directions.

reaction | equation | compartment | EC | gene rule | PMID
5,10-Methylenetetrahydrofolate:glycine hydroxymethyltransferase | (6R)-5,10-methylenetetrahydrofolate + H2O + glycine <-> L-serine + (6S)-5,6,7,8-tetrahydrofolate | intracellular | 2.1.2.1 | Cabther_A1192 or Cabther_A0634 or MetaCyc_GHDQ_1192_MONOMER or MetaCyc_GHDQ_1977_MONOMER | -
10-Formyltetrahydrofolate:5'-phosphoribosylglycinamide formyltransferase | H(+) + N(2)-formyl-N(1)-(5-phospho-D-ribosyl)glycinamide(2-) + (6S)-5,6,7,8-tetrahydrofolate <-> 10-formyltetrahydrofolate(2-) + N(1)-(5-phospho-D-ribosyl)glycinamide(1-) | intracellular | 2.1.2.2 | Cabther_A0367 or Cabther_A0516 or Cabther_A1972 or MetaCyc_GHDQ_367_MONOMER | -
10-Formyltetrahydrofolate:5'-phosphoribosyl-5-amino-4-imidazolecarboxamide formyltransferase | 10-formyltetrahydrofolate(2-) + 5-amino-1-(5-phospho-D-ribosyl)imidazole-4-carboxamide(2-) <-> 5-formamido-1-(5-phospho-D-ribosyl)imidazole-4-carboxamide(2-) + (6S)-5,6,7,8-tetrahydrofolate | intracellular | 2.1.2.3 | Cabther_A0516 or Cabther_A0367 or Cabther_A1972 or MetaCyc_GHDQ_516_MONOMER | -
S-aminomethyldihydrolipoylprotein:(6S)-tetrahydrofolate aminomethyltransferase (ammonia-forming) | NH4(+) + dihydrolipoylprotein + (6R)-5,10-methylenetetrahydrofolate <-> (6S)-5,6,7,8-tetrahydrofolate + S(8)-aminomethyldihydrolipoylprotein | intracellular | 2.1.2.10 | Cabther_A0634 or Cabther_A1192 | -
5-Methyltetrahydrofolate:L-homocysteine S-methyltransferase | L-methionine zwitterion + (6S)-5,6,7,8-tetrahydrofolate <-> homocysteine zwitterion + 5-methyltetrahydrofolate(2-) | intracellular | 2.1.1.13, 2.1.1.14 | Cabther_B0129 or Cabther_A0222 or MetaCyc_GHDQ_2402_MONOMER | -
Trimethylsulfonium:tetrahydrofolate N-methyltransferase | H(+) + 5-methyltetrahydrofolate(2-) + dimethyl sulfide <-> trimethylsulfonium + (6S)-5,6,7,8-tetrahydrofolate | intracellular | 2.1.1.19 | - | -
5-Formiminotetrahydrofolate:L-glutamate N-formiminotransferase | L-glutamate + 5-formimidoyltetrahydrofolate(2-) <-> N-formimidoyl-L-glutamate(1-) + (6S)-5,6,7,8-tetrahydrofolate | intracellular | 2.1.2.5, 4.3.1.4 | Cabther_A1910 or MetaCyc_GHDQ_1910_MONOMER | -
R04326 | H2O + N(1)-(5-phospho-D-ribosyl)glycinamide(1-) + (6R)-5,10-methenyltetrahydrofolate <-> 2 H(+) + N(2)-formyl-N(1)-(5-phospho-D-ribosyl)glycinamide(2-) + (6S)-5,6,7,8-tetrahydrofolate | intracellular | 2.1.2.2 | Cabther_A0367 | -
5-Formyltetrahydrofolate:L-glutamate N-formiminotransferase | H(+) + N-formyl-L-glutamate(2-) + (6S)-5,6,7,8-tetrahydrofolate <-> L-glutamate + 5-Formyltetrahydrofolate | intracellular | 2.1.2.5 | Cabther_A1910 | -
S-Aminomethyldihydrolipoylprotein:(6S)-tetrahydrofolate aminomethyltransferase (ammonia-forming) | H2O + (6R)-5,10-methenyltetrahydrofolate <-> H(+) + 5-Formyltetrahydrofolate | intracellular | 2.1.2.10 | Cabther_A0634 | -
10-Formyltetrahydrofolate:L-methionyl-tRNA N-formyltransferase | (6S)-5,6,7,8-tetrahydrofolate + N-formylmethionyl-tRNA(fMet) <-> 10-formyltetrahydrofolate(2-) + Met-tRNA(Met) | intracellular | 2.1.2.9 | Cabther_A1516 | -
5,10-Methenyltetrahydrofolate 5-hydrolase (decyclizing) | H2O + (6R)-5,10-methenyltetrahydrofolate <-> H(+) + 10-formyltetrahydrofolate(2-) | intracellular | 3.5.4.9, 6.3.4.3 | Cabther_A0314 or MetaCyc_GHDQ_314_MONOMER | -
Formate:tetrahydrofolate ligase (ADP-forming) | ATP + formate + (6S)-5,6,7,8-tetrahydrofolate <-> 10-formyltetrahydrofolate(2-) + ADP + phosphate | intracellular | 3.5.4.9, 6.3.4.3 | Cabther_A1972 or Cabther_A0367 or Cabther_A0516 or MetaCyc_GHDQ_1972_MONOMER | -
10-Formyltetrahydrofolate amidohydrolase | H2O + 10-formyltetrahydrofolate(2-) <-> H(+) + formate + (6S)-5,6,7,8-tetrahydrofolate | intracellular | 3.5.1.10 | - | -
5-Formiminotetrahydrofolate:glycine N-formiminotransferase | glycine + 5-formimidoyltetrahydrofolate(2-) <-> N-formimidoylglycine zwitterion + (6S)-5,6,7,8-tetrahydrofolate | intracellular | 2.1.2.4 | Cabther_A1910 | -
5,10-Methylenetetrahydrofolate:D-alanine 2-hydroxymethyltransferase | D-alanine zwitterion + (6R)-5,10-methylenetetrahydrofolate + H2O <-> 2-methylserine zwitterion + (6S)-5,6,7,8-tetrahydrofolate | intracellular | 2.1.2.7 | Cabther_A0634 or Cabther_A1192 | -
5,6,7,8-tetrahydrofolate:NADP+ oxidoreductase | H(+) + dihydrofolate(2-) + NADPH <-> NADP(+) + (6S)-5,6,7,8-tetrahydrofolate | intracellular | 1.5.1.3 | MetaCyc_GHDQ_322_MONOMER | -
5,10-methylenetetrahydrofolate:NADP+ oxidoreductase | (6R)-5,10-methylenetetrahydrofolate + NADP(+) <-> (6R)-5,10-methenyltetrahydrofolate + NADPH | intracellular | 1.5.1.5 | Cabther_A0314 or MetaCyc_GHDQ_314_MONOMER | -
5,10-methylenetetrahydrofolate:NAD+ oxidoreductase | (6R)-5,10-methylenetetrahydrofolate + NAD(+) <-> NADH(2-) + (6R)-5,10-methenyltetrahydrofolate | intracellular | 1.5.1.15, 1.5.1.5 | Cabther_A0314 or MetaCyc_GHDQ_314_MONOMER | -
5-methyltetrahydrofolate:NAD+ oxidoreductase | H(+) + NADH(2-) + (6R)-5,10-methylenetetrahydrofolate <-> 5-methyltetrahydrofolate(2-) + NAD(+) | intracellular | 1.5.1.20 | MetaCyc_GHDQ_222_MONOMER | -
5-methyltetrahydrofolate:ferredoxin oxidoreductase | 2 H(+) + 2 reduced ferredoxin + (6R)-5,10-methylenetetrahydrofolate <-> 2 oxidized ferredoxin + 5-methyltetrahydrofolate(2-) | intracellular | 1.5.7.1 | MetaCyc_GHDQ_222_MONOMER | -
5,10-Methylenetetrahydrofolate:dUMP C-methyltransferase | (6R)-5,10-methylenetetrahydrofolate + dUMP <-> dTMP + dihydrofolate(2-) | intracellular | 2.1.1.45 | - | -

Subsystem: One carbon pool by folate